One subsystem of Path2Models BMID000000140411, a genome-scale metabolic model of Treponema azotonutricium (strain ATCC BAA-888 / DSM 13862 / ZAS-9): 3 reactions and 3 genes.
The model assigns no subsystems; reactions are grouped by the KEGG pathway of their KEGG reaction, so a group may be only a fragment of its pathway. Arrows are two-way because the pipeline did not curate directions.

- 3-methyl-2-oxobutanoate + L-glutamate <=> L-valine zwitterion + 2-oxoglutarate in the intracellular. L-Valine:2-oxoglutarate aminotransferase (EC 2.6.1.42, 2.6.1.6), encoded by TREAZ_2999 or TREAZ_3608 or MetaCyc_GHPL_3004_MONOMER. KEGG R01214.
- 2-oxoglutarate + L-isoleucine zwitterion <=> (S)-3-methyl-2-oxovalerate + L-glutamate in the intracellular. L-Isoleucine:2-oxoglutarate aminotransferase (EC 2.6.1.42, 2.6.1.67), encoded by TREAZ_2999 or MetaCyc_GHPL_3004_MONOMER. KEGG R02199.
- 4-methyl-2-oxopentanoate + L-glutamate <=> L-leucine zwitterion + 2-oxoglutarate in the intracellular. L-Leucine:2-oxoglutarate aminotransferase (EC 2.6.1.42, 2.6.1.6, 2.6.1.67), encoded by TREAZ_2999 or MetaCyc_GHPL_3004_MONOMER. KEGG R01090.

Genes: TREAZ_2999, TREAZ_3608, MetaCyc_GHPL_3004_MONOMER

Subsystem: Glucosinolate biosynthesis